Histidine metabolism in Campylobacter jejuni subsp. jejuni 00-2426
Subsystem of 1380767.3 (emmamglass/PATHGENN), a genome-scale metabolic model of Campylobacter jejuni subsp. jejuni 00-2426. It holds 10 reactions and 12 genes.
The model file names no subsystems; reactions are grouped by the subsystem or pathway that their identifiers have in BiGG, VMH, KEGG or MetaCyc, so a group may be only a fragment of its pathway.
Gene identifiers with a prefix, such as cje:Cj1597, appear to be sequence matches in KEGG and can belong to other species.

1. Phosphoribosyladenosine Triphosphate:Pyrophosphate Phosphoribosyltransferase (rxn19213_c), EC 2.4.2.17
   ATP + PRPP -> Phosphoribosyl-ATP + PPi + H+  (cytosol)
   Genes: cje:Cj1597

2. Phosphoribosyl-Atp Pyrophosphatase (rxn19898_c), EC 3.6.1.31
   H2O + Phosphoribosyl-ATP -> Phosphoribosyl-AMP + PPi + 2 H+  (cytosol)
   Genes: cje:Cj1604

3. 1-(5-phospho-D-ribosyl)-AMP 1,6-hydrolase (rxn30697_c), EC 3.5.4.19
   H2O + Phosphoribosyl-AMP <-> phosphoribosylformiminoaicar-phosphate  (cytosol)
   Genes: cje:Cj1604

4. 1-(5-Phosphoribosyl)-5-[(5-Phosphoribosylamino)Methylideneamino]Imidazole-4-Carboxamide Ketol-Isomerase (rxn20608_c), EC 5.3.1.16
   phosphoribosylformiminoaicar-phosphate <-> phosphoribulosylformimino-AICAR-phosphate  (cytosol)
   Genes: cje:Cj1601

5. GLUTAMIDOTRANS-RXN (rxn19830_c), EC 2.4.2.-, 4.1.3.-, 4.3.2.10
   L-Glutamine + phosphoribulosylformimino-AICAR-phosphate -> D-erythro-imidazol-glycerol-phosphate + L-Glutamate + H+ + AICAR  (cytosol)
   Genes: rsy:RSUY_05230 or cje:Cj1600 or cje:Cj1603 or cje:Cj1314c or cjp:A911_06395

6. 5-Amino-2-oxopentanoate:2-oxoglutarate aminotransferase (rxn38148_c), EC 2.6.1.9
   imidazole acetol-phosphate + L-Glutamate <-> L-histidinol-phosphate + 2-Oxoglutarate  (cytosol)
   Genes: cje:Cj0317

7. HISTIDPHOS-RXN (rxn30698_c), EC 3.1.3.15
   H2O + L-histidinol-phosphate -> L-Histidinol + Phosphate  (cytosol)
   Genes: cje:Cj1599

8. Histidinol dehydrogenase (rxn19896_c), EC 1.1.1.23
   NAD + L-Histidinol <-> NADH + H+ + L-Histidinal  (cytosol)
   Genes: tpi:TREPR_3204 or cje:Cj1598

9. Histidinal dehydrogenase (rxn19892_c), EC 1.1.1.23
   L-Histidinal + H2O + NAD <-> L-Histidine + NADH + 2 H+  (cytosol)
   Genes: tpi:TREPR_3204 or cje:Cj1598

10. D-erythro-1-(Imidazol-4-yl)glycerol 3-phosphate hydro-lyase (rxn30708_c), EC 4.2.1.19
   D-erythro-imidazol-glycerol-phosphate -> H2O + imidazole acetol-phosphate  (cytosol)
   Genes: cje:Cj1599